# Cardiolipin Biosynthesis CL(16:0/a-17:0/i-17:0/i-19:0) (SMP0282779)

Organism: Mus musculus
Category: Metabolite Pathway / Metabolic

## Summary
Cardiolipin (CL) is an important component of the inner mitochondrial membrane where it constitutes about 20% of the total lipid composition. It is essential for the optimal function of numerous enzymes that are involved in mitochondrial energy metabolism (Wikipedia). Cardiolipin biosynthesis occurs mainly in the mitochondria, but there also exists an alternative synthesis route for CDP-diacylglycerol that takes place in the endoplasmic reticulum. This second route may supplement this pathway. All membrane-localized enzymes are coloured dark green in the image. First, dihydroxyacetone phosphate (or glycerone phosphate) from glycolysis is used by the cytosolic enzyme glycerol-3-phosphate dehydrogenase [NAD(+)] to synthesize sn-glycerol 3-phosphate. Second, the mitochondrial outer membrane enzyme glycerol-3-phosphate acyltransferase esterifies an acyl-group to the sn-1 position of sn-glycerol 3-phosphate to form 1-acyl-sn-glycerol 3-phosphate (lysophosphatidic acid or LPA). Third, the enzyme 1-acyl-sn-glycerol-3-phosphate acyltransferase converts LPA into phosphatidic acid (PA or 1,2-diacyl-sn-glycerol 3-phosphate) by esterifying an acyl-group to the sn-2 position of the glycerol backbone. PA is then transferred to the inner mitochondrial membrane to continue cardiolipin synthesis. Fourth, magnesium-dependent phosphatidate cytidylyltransferase catalyzes the conversion of PA into CDP-diacylglycerol. Fifth, CDP-diacylglycerol--glycerol-3-phosphate 3-phosphatidyltransferase synthesizes phosphatidylglycerophosphate (PGP). Sixth, phosphatidylglycerophosphatase and protein-tyrosine phosphatase dephosphorylates PGP to form phosphatidylglycerol (PG). Last, cardiolipin synthase catalyzes the synthesis of cardiolipin by transferring a phosphatidyl group from a second CDP-diacylglycerol to PG. It requires a divalent metal cation cofactor.

## References
PMID 3027100, PMID 3755721, PMID 3015943, PMID 1721057, PMID 16682971, PMID 16141072